KBase model GCF_000242335.1: Inorganic Ion Transport and Metabolism
Organism: Prevotella dentalis DSM 3688
4 reactions and 3 genes.
The model file names no subsystems; reactions are grouped by the subsystem or pathway that their identifiers have in BiGG, VMH, KEGG or MetaCyc, so a group may be only a fragment of its pathway.

1. Cadmium-translocating P-type ATPase (rxn05516_c0), EC 3.6.3.3, 3.6.3.46, 3.A.3.-.-
   H2O [cytosol] + ATP [cytosol] + Cd2+ [cytosol] → ADP [cytosol] + Phosphate [cytosol] + H+ [cytosol] + Cd2+ [extracellular space]
   Genes: PREDE_RS04140 and PREDE_RS11530

2. iron (II) transport via ABC system (rxn05555_c0)
   H2O [cytosol] + ATP [cytosol] + Fe2+ [extracellular space] → ADP [cytosol] + Phosphate [cytosol] + H+ [cytosol] + Fe2+ [cytosol]
   Genes: PREDE_RS03115

3. ATP phosphohydrolase (ferric-ion-transporting) (rxn05195_c0), EC 3.6.3.30, 7.2.2.e
   H2O [cytosol] + ATP [cytosol] + fe3 [extracellular space] → ADP [cytosol] + Phosphate [cytosol] + H+ [cytosol] + fe3 [cytosol]

4. Mercury (Hg+2) ABC transporter (rxn10343_c0)
   H2O [cytosol] + ATP [cytosol] + Hg2+ [cytosol] → ADP [cytosol] + Phosphate [cytosol] + H+ [cytosol] + Hg2+ [extracellular space]
   Genes: PREDE_RS04140 and PREDE_RS11530